Galactose metabolism in Staphylococcus epidermidis AU12 03
Subsystem of AGORA2 Staphylococcus epidermidis AU12 03, a genome-scale metabolic model of Staphylococcus epidermidis AU12 03, version 2.01. It holds 6 reactions and 11 genes.

- H2O + Lactose 6-phosphate <-> 6-Phospho-D-galactose + beta D-glucose in the cytosol. 6-phospho-beta-galactosidase (EC 3.2.1.85), encoded by lacG or B440_RS05140.
- 6-Phospho-D-galactose <-> D-Tagatose 6-phosphate in the cytosol. galactose-6-phosphate isomerase (EC 5.3.1.26), encoded by B440_RS05110 or B440_RS05115.
- 2-Dehydro-3-deoxy-D-galactonate 6-phosphate <-> Glyceraldehyde 3-phosphate + Pyruvate in the cytosol. 2-dehydro-3-deoxy-6-phosphogalactonate aldolase (EC 4.1.2.21), encoded by WP_002469211.1 or B440_RS00115 or folB.
- D-Tagatose 1,6-biphosphate <-> Dihydroxyacetone phosphate + Glyceraldehyde 3-phosphate in the cytosol. Tagatose-bisphosphate aldolase (EC 4.1.2.40), encoded by B440_RS05125.
- D-Glucose 1-phosphate + H+ + UTP <-> Diphosphate + UDPglucose in the cytosol. UTP-Glucose-1-Phosphate Uridylyltransferase (EC 2.7.7.9), encoded by B440_RS03920 or WP_001831553.1.
- UDPglucose <-> UDP-D-galactose(2-) in the cytosol. UDPglucose 4-Epimerase (EC 5.1.3.2), encoded by EQW00_RS11050.